KB1 (AGStecher/OMM12-Resource): dTDP-4-O-demethyl-beta-L-noviose biosynthesis
Organism: Enterococcus faecalis
3 reactions and 2 genes.

1. dTTP:alpha-D-glucose-1-phosphate thymidylyltransferase (rxn01675_c0), EC 2.7.7.24
   Glucose-1-phosphate + TTP ⇌ PPi + dTDPglucose  (cytosol)
   Genes: QQR12577_1

2. dTDPglucose 4,6-hydro-lyase (rxn01997_c0), EC 4.2.1.46
   dTDPglucose → H2O + dTDP-4-oxo-6-deoxy-D-glucose  (cytosol)
   Genes: QQR12575_1

3. dTDP-4-dehydro-6-deoxy-D-glucose 3,5-epimerase (rxn02000_c0), EC 5.1.3.13
   dTDP-4-oxo-6-deoxy-D-glucose ⇌ dTDP-4-oxo-L-rhamnose  (cytosol)

Genes: QQR12577_1, QQR12575_1